One subsystem of AGORA2 Bacillus cereus ISP2954, a genome-scale metabolic model of Bacillus cereus ISP2954, version 2.01: 6 reactions and 12 genes.

- N-Acetyl-D-galactosaminyl-1,4-beta-N-acetylneuraminyl-2,3-alpha-D- galactosyl-1,4-beta-D-glucosylceramide + H2O ⇌ N-acetylneuraminate + GA2 in the cytosol. N-Acetyl-D-galactosaminyl-(N-acetylneuraminyl)-D-galactosyl-D-glucosylceramide Hydrolase, encoded by IGU_RS01290 or IGU_RS20435.
- beta-D-Galactosyl-1,4-beta-D-glucosylceramide + N-acetylneuraminate ⇌ alpha-N-acetylneuraminosyl-(2->3)-beta-D-galactosyl-(1->4)-beta-D-glucosylceramide(1-) + H2O in the cytosol. (N-Acetylneuraminyl)-D-galactosyl-D-glucosylceramide hydrolase, encoded by IGU_RS20435 or IGU_RS01290.
- beta-D-Galactosyl-1,4-beta-D-glucosylceramide + H2O ⇌ D-Galactose + D-glucosyl-N-acylsphingosine in the cytosol. beta-D-Galactosyl-1,4-beta-D-glucosylceramide galactohydrolase, encoded by IGU_RS33125 or IGU_RS12380 or IGU_RS32415 or IGU_RS32425.
- beta-D-Galactosyl-1,4-beta-D-glucosylceramide + H2O ⇌ beta D-Galactose + D-glucosyl-N-acylsphingosine in the cytosol. beta-D-Galactosyl-1,4-beta-D-glucosylceramide galactohydrolase, encoded by IGU_RS12380 or IGU_RS32415 or IGU_RS32425 or IGU_RS33125.
- H2O + sphingomyelin betaine → choline phosphate(1-) + N-acylsphingosine + H+ in the cytosol. Sphingomyelin Phosphodiesterase (EC 3.1.4.12), encoded by IGU_RS20115 or WP_000748647.1 or IGU_RS16145 or IGU_RS22560 or WP_015382443.1 or WP_001171087.1.
- N-acetylneuraminosyl-D-galactosyl-N-acetyl-D-galactosaminyl-(N-acetylneuraminosyl)-D-galactosyl-D-glucosylceramide dianion + H2O → N-acetylneuraminate + ganglioside GM1 in the cytosol. Sialidase, Cytosol (Neu2), encoded by IGU_RS01290 or IGU_RS20435.

Genes: IGU_RS01290, IGU_RS20435, IGU_RS33125, IGU_RS12380, IGU_RS32415, IGU_RS32425, IGU_RS20115, WP_000748647.1, IGU_RS16145, IGU_RS22560, WP_015382443.1, WP_001171087.1

Subsystem: Sphingolipid metabolism